NL_bin_2_pep (JianfengLiu1/Biohydrogen_GEMs_iMeta): Reactions with no subsystem
Organism: an organism or community that the file does not name
135 reactions and 6 genes.

- Chorismate + Ammonia -> Anthranilate + H2O + Pyruvate in the cytosol. Anthranilate synthase (NH3), encoded by NL_bin_2_GM001037.
- 2 H+ + Pyruvate + Thiamine diphosphate -> 2-(alpha-Hydroxyethyl)thiamine diphosphate + CO2 in the cytosol. Pyruvate acetaldehydetransferase (decarboxylating), encoded by NL_bin_2_GM001111.
- 2-(alpha-Hydroxyethyl)thiamine diphosphate + 2-Oxobutanoate -> (S)-2-Aceto-2-hydroxybutanoate + H+ + Thiamine diphosphate in the cytosol. 2-aceto-2-hydroxybutanoate synthase, encoded by NL_bin_2_GM001111.
- 0.000223 10-Formyltetrahydrofolate + 0.513689 L-Alanine + 0.000223 S-Adenosyl-L-methionine + 0.295792 L-Arginine + 0.241055 L-Asparagine + 0.241055 L-Aspartate + 54.1248 ATP + 0.005205 Calcium + 0.005205 Chloride + 0.000576 Coenzyme A + 0.0001 Co2+ + 0.133508 CTP + 0.000709 Copper + 0.09158 L-Cysteine + 0.026166 DATP + 0.027017 DCTP + 0.027017 DGTP + 0.026166 DTTP + 0.000223 Flavin adenine dinucleotide oxidized + 0.006715 Fe2+ + 0.007808 Iron (Fe3+) + 0.26316 L-Glutamine + 0.26316 L-Glutamate + 0.612638 Glycine + 0.215096 GTP + 48.6015 H2O + 0.094738 L-Histidine + 0.290529 L-Isoleucine + 0.195193 Potassium + 0.450531 L-Leucine + 0.343161 L-Lysine + 0.153686 L-Methionine + 0.008675 Magnesium + 0.000223 5,10-Methylenetetrahydrofolate + 0.000691 Manganese + 0.0001 Menaquinol 8 + 0.001831 Nicotinamide adenine dinucleotide + 0.000447 Nicotinamide adenine dinucleotide phosphate + 0.185265 L-Phenylalanine + 0.221055 L-Proline + 0.000223 Pyridoxal 5'-phosphate + 0.000223 Riboflavin C17H20N4O6 + 0.215792 L-Serine + 0.004338 Sulfate + 0.000223 5,6,7,8-Tetrahydrofolate + 0.000223 Thiamine diphosphate + 0.253687 L-Threonine + 0.056843 L-Tryptophan + 0.137896 L-Tyrosine + 0.1 Undecaprenyl-diphospho-N-acetylmuramoyl-(N-acetylglucosamine)-L-ala-D-glu-meso-2,6-diaminopimeloyl-D-ala-D-ala + 0.144104 UTP + 0.423162 L-Valine + 0.000341 Zinc -> 53.95 ADP + 53.95 H+ + 53.9457 Phosphate + 0.773903 Diphosphate in the cytosol. Biomass reaction, no gene assigned.
- 2-(alpha-Hydroxyethyl)thiamine diphosphate + Pyruvate -> (S)-2-Acetolactate + H+ + Thiamine diphosphate in the cytosol. Acetolactate synthase, encoded by NL_bin_2_GM001111.
- 2 H+ + Nicotinamide adenine dinucleotide - reduced + Ammonia + Pyruvate -> L-Alanine + H2O + Nicotinamide adenine dinucleotide in the cytosol. L-alanine dehydrogenase, encoded by NL_bin_2_GM000277.
- L-Arginine + H2O -> L-Citrulline + H+ + Ammonia in the cytosol. Arginine deiminase, encoded by NL_bin_2_GM001544.
- L-Cysteine + H+ + Nicotinamide adenine dinucleotide phosphate - reduced -> L-Alanine + Hydrogen sulfide + Nicotinamide adenine dinucleotide phosphate in the cytosol. Cysteine lyase (nadph), encoded by NL_bin_2_GM001619.
- Glyoxylate + 2 H+ + Nicotinamide adenine dinucleotide - reduced + Ammonia -> Glycine + H2O + Nicotinamide adenine dinucleotide in the cytosol. Glycine oxidoreductase (NADH), encoded by NL_bin_2_GM000277.
- H+ + Bicarbonate <-> Carbonic acid in the cytosol. Carboxylic acid dissociation, spontaneous (no gene).
- C'-(3-Indolyl)-glycerol 3-phosphate -> Glyceraldehyde 3-phosphate + Indole in the cytosol. Tryptophan synthase, encoded by NL_bin_2_GM001041.
- Indole + L-Serine <-> H2O + L-Tryptophan in the cytosol. Tryptophan synthase, encoded by NL_bin_2_GM001041.
- Meso-2,6-Diaminoheptanedioate <-> in the extracellular space. Meso-2,6-Diaminoheptanedioate exchange, no gene assigned.
- 4-Hydroxy-benzyl alcohol <-> in the extracellular space. 4-Hydroxy-benzyl alcohol exchange, no gene assigned.
- Acetaldehyde <-> in the extracellular space. Acetaldehyde exchange, no gene assigned.
- R Acetoin <-> in the extracellular space. EX actn R LPAREN e RPAREN, no gene assigned.
- Adenosine <-> in the extracellular space. Adenosine exchange, no gene assigned.
- Ala L asp L <-> in the extracellular space. Ala L asp L exchange, no gene assigned.
- Ala L glu L <-> in the extracellular space. Ala L glu L exchange, no gene assigned.
- Ala-L-Thr-L <-> in the extracellular space. EX_ala_L_thr__L_e, no gene assigned.
- L-Alanine <-> in the extracellular space. L-Alanine exchange, no gene assigned.
- Ala-Gln <-> in the extracellular space. Ala-gln exchange, no gene assigned.
- Ala-His <-> in the extracellular space. Ala-His exchange, no gene assigned.
- Ala-Leu <-> in the extracellular space. Ala-leu exchange, no gene assigned.
- D-Alanyl-D-alanine <-> in the extracellular space. D-Alanyl-D-alanine exchange, no gene assigned.
- L-alanylglycine <-> in the extracellular space. L-alanylglycine exchange, no gene assigned.
- N-Acetyl-D-glucosamine(anhydrous)N-Acetylmuramic acid <-> in the extracellular space. N-Acetyl-D-glucosamine(anhydrous)N-Acetylmuramic acid exchange, no gene assigned.
- L-Arginine <-> in the extracellular space. L-Arginine exchange, no gene assigned.
- L-Aspartate <-> in the extracellular space. L-Aspartate exchange, no gene assigned.
- Benzoate <-> in the extracellular space. Benzoate exchange, no gene assigned.
- Calcium <-> in the extracellular space. Calcium exchange (EC 3.6.3.8), no gene assigned.
- Chorismate <-> in the extracellular space. Chorismate exchange, no gene assigned.
- Citrate <-> in the extracellular space. Citrate exchange, no gene assigned.
- Chloride <-> in the extracellular space. Chloride exchange, no gene assigned.
- CO2 <-> in the extracellular space. CO2 exchange, no gene assigned.
- Carbon monoxide <-> in the extracellular space. EX co LPAREN e RPAREN, no gene assigned.
- Coenzyme A <-> in the extracellular space. EX coa LPAREN e RPAREN, no gene assigned.
- Co2+ <-> in the extracellular space. Co2+ exchange, no gene assigned.
- Copper <-> in the extracellular space. Cu2+ exchange, no gene assigned.
- Cytidine <-> in the extracellular space. Cytidine exchange, no gene assigned.
- Deoxyadenosine <-> in the extracellular space. Deoxyadenosine exchange, no gene assigned.
- Decanoate (n-C10:0) <-> in the extracellular space. Decanoate (n-C10:0) exchange, no gene assigned.
- Deoxycytidine <-> in the extracellular space. Deoxycytidine exchange, no gene assigned.
- Dodecanoate (n-C12:0) <-> in the extracellular space. Dodecanoate (n-C12:0) exchange, no gene assigned.
- Deoxyribose <-> in the extracellular space. Deoxy D Ribose exchange, no gene assigned.
- Deoxyuridine <-> in the extracellular space. Deoxyuridine exchange, no gene assigned.
- Ethanolamine <-> in the extracellular space. Ethanolamine exchange, no gene assigned.
- Formaldehyde <-> in the extracellular space. Formaldehyde exchange, no gene assigned.
- Fe2+ <-> in the extracellular space. Fe2+ exchange, no gene assigned.
- Iron (Fe3+) <-> in the extracellular space. Fe3+ exchange, no gene assigned.
- Fe(III)dicitrate <-> in the extracellular space. Fe(III)dicitrate exchange, no gene assigned.
- Ferrypyoverdine P putida KT2440 specific <-> in the extracellular space. Ferrypyoverdine  P putida KT2440 specific  exchange, no gene assigned.
- Formate <-> in the extracellular space. Formate exchange, no gene assigned.
- D-Fructose <-> in the extracellular space. D-Fructose exchange, no gene assigned.
- Fumarate <-> in the extracellular space. Fumarate exchange, no gene assigned.
- D-Galactose <-> in the extracellular space. D-Galactose exchange, no gene assigned.
- L-Glutamine <-> in the extracellular space. L-Glutamine exchange, no gene assigned.
- L-Glutamate <-> in the extracellular space. L-Glutamate exchange, no gene assigned.
- Gly asn L <-> in the extracellular space. Gly asn L exchange, no gene assigned.
- Gly asp L <-> in the extracellular space. Gly asp L exchange, no gene assigned.
- Gly-Cys <-> in the extracellular space. Gly-cys exchange, no gene assigned.
- Gly-Gln <-> in the extracellular space. EX_gly_gln_e, no gene assigned.
- Gly glu L <-> in the extracellular space. Gly glu L exchange, no gene assigned.
- Gly-Leu <-> in the extracellular space. EX_gly_leu_e, no gene assigned.
- Gly-Met <-> in the extracellular space. Gly-met exchange, no gene assigned.
- Gly-Phe <-> in the extracellular space. Gly-Phe exchange, no gene assigned.
- Gly pro L C7H12N2O3 <-> in the extracellular space. Gly pro L exchange, no gene assigned.
- Gly-Tyr <-> in the extracellular space. Gly-tyr exchange, no gene assigned.
- Glycine betaine <-> in the extracellular space. Glycine betaine exchange, no gene assigned.
- Glycerol 3-phosphate <-> in the extracellular space. Glycerol 3-phosphate exchange, no gene assigned.
- Glycerol <-> in the extracellular space. Glycerol exchange, no gene assigned.
- Glycine-glycine-glutamine tripeptide <-> in the extracellular space. EX_glyglygln_e, no gene assigned.
- GMP <-> in the extracellular space. GMP exchange, no gene assigned.
- Reduced glutathione <-> in the extracellular space. Reduced glutathione exchange, no gene assigned.
- H2O <-> in the extracellular space. H2O exchange, no gene assigned.
- Hydrogen sulfide <-> in the extracellular space. Hydrogen sulfide exchange, no gene assigned.
- H+ <-> in the extracellular space. H+ exchange, no gene assigned.
- Hydroxylamine <-> in the extracellular space. EX_ham_e, no gene assigned.
- Hexadecanoate (n-C16:0) <-> in the extracellular space. Hexadecanoate (n-C16:0) exchange, no gene assigned.
- Hexadecenoate (n-C16:1) <-> in the extracellular space. Hexadecenoate (n-C16:1) exchange, no gene assigned.
- Hexanoate (n-C6:0) <-> in the extracellular space. Hexanoate (n-C6:0) exchange, no gene assigned.
- Hypoxanthine <-> in the extracellular space. Hypoxanthine exchange, no gene assigned.
- L-Isoleucine <-> in the extracellular space. L-Isoleucine exchange, no gene assigned.
- Indole <-> in the extracellular space. Indole exchange, no gene assigned.
- Isocaproate <-> in the extracellular space. EX_isocap_e, no gene assigned.
- Potassium <-> in the extracellular space. K+ exchange, no gene assigned.
- L-Leucine <-> in the extracellular space. L-Leucine exchange, no gene assigned.
- Lysine-glutamine-glycine tripeptide <-> in the extracellular space. EX_lysglugly_e, no gene assigned.
- M-Xylene <-> in the extracellular space. EX m xyl LPAREN e RPAREN, no gene assigned.
- D-Malate <-> in the extracellular space. D-Malate exchange, no gene assigned.
- L-Malate <-> in the extracellular space. L-Malate exchange, no gene assigned.
- Methanol <-> in the extracellular space. Methanol exchange, no gene assigned.
- Met L ala L C8H16N2O3S <-> in the extracellular space. Met L ala L exchange, no gene assigned.
- D-Methionine <-> in the extracellular space. D-Methionine exchange, no gene assigned.
- L-Methionine <-> in the extracellular space. L-Methionine exchange, no gene assigned.
- L Methionine S oxide <-> in the extracellular space. L Methionine S oxide exchange, no gene assigned.
- Magnesium <-> in the extracellular space. Mg exchange, no gene assigned.
- Manganese <-> in the extracellular space. Mn2+ exchange, no gene assigned.
- Ammonium <-> in the extracellular space. Ammonia exchange, no gene assigned.
- NMN <-> in the extracellular space. NMN exchange, no gene assigned.
- Nitrate <-> in the extracellular space. Nitrate exchange, no gene assigned.
- O2 <-> in the extracellular space. O2 exchange, no gene assigned.
- Octadecanoate (n-C18:0) <-> in the extracellular space. Octadecanoate (n-C18:0) exchange, no gene assigned.
- Octadecenoate (n-C18:1) <-> in the extracellular space. Octadecenoate (n-C18:1) exchange, no gene assigned.
- Octanoate (n-C8:0) <-> in the extracellular space. Octanoate (n-C8:0) exchange, no gene assigned.
- P-methyltoluene <-> in the extracellular space. EX p xyl LPAREN e RPAREN, no gene assigned.
- Phosphate <-> in the extracellular space. Phosphate exchange, no gene assigned.
- (R)-Pantothenate <-> in the extracellular space. (R)-Pantothenate exchange, no gene assigned.
- Diphosphate <-> in the extracellular space. Diphosphate exchange, no gene assigned.
- L-Proline <-> in the extracellular space. L-Proline exchange, no gene assigned.
- Proline-histidine-glutamine tripeptide <-> in the extracellular space. EX_prohisglu_e, no gene assigned.
- O-Phospho-L-serine <-> in the extracellular space. O-Phospho-L-serine exchange, no gene assigned.
- Putrescine <-> in the extracellular space. Putrescine exchange, no gene assigned.
- Pyoverdine P putida specific <-> in the extracellular space. Pyoverdine  P putida specific  exchange, no gene assigned.
- D-Ribose <-> in the extracellular space. D-Ribose exchange, no gene assigned.
- N Ribosylnicotinamide <-> in the extracellular space. N-Ribosylnicotinamide Exchange, no gene assigned.
- Serine-glutamine-glycine tripeptide <-> in the extracellular space. EX_serglugly_e, no gene assigned.
- Sulfate <-> in the extracellular space. Sulfate exchange, no gene assigned.
- Spermidine <-> in the extracellular space. Spermidine exchange, no gene assigned.
- Succinate <-> in the extracellular space. Succinate exchange, no gene assigned.
- L-tartrate <-> in the extracellular space. L-tartrate exchange, no gene assigned.
- Taurine <-> in the extracellular space. Taurine exchange, no gene assigned.
- Tetrathionate <-> in the extracellular space. Tetrathionate exchange, no gene assigned.
- Thiamin <-> in the extracellular space. Thiamin exchange, no gene assigned.
- L-Threonine <-> in the extracellular space. L-Threonine exchange, no gene assigned.
- Thymidine <-> in the extracellular space. Thymidine exchange, no gene assigned.
- Toluene <-> in the extracellular space. EX tol LPAREN e RPAREN, no gene assigned.
- Tetradecanoate (n-C14:0) <-> in the extracellular space. Tetradecanoate (n-C14:0) exchange, no gene assigned.
- Tetradecenoate (n-C14:1) <-> in the extracellular space. Tetradecenoate (n-C14:1) exchange, no gene assigned.
- Undecaprenyl diphosphate <-> in the extracellular space. Undecaprenyl diphosphate exchange, no gene assigned.
- Undecaprenyl phosphate <-> in the extracellular space. Undecaprenyl phosphate exchange, no gene assigned.
- Urea <-> in the extracellular space. Urea exchange, no gene assigned.
- Uridine <-> in the extracellular space. Uridine exchange, no gene assigned.
- L-Valine <-> in the extracellular space. L-Valine exchange, no gene assigned.
- Zinc <-> in the extracellular space. Zinc exchange, no gene assigned.